One subsystem of m9-EX_glc__D_e:10.0-EX_glu__L_e:8.33Context_Model (extrevaro/e-merlin), a genome-scale metabolic model of Escherichia coli str. K-12 substr. MG1655: 270 reactions and 7 genes (part 2 of 2).
The model file names no subsystems; reactions are grouped by the subsystem or pathway that their identifiers have in BiGG, VMH, KEGG or MetaCyc, so a group may be only a fragment of its pathway.

134. Glycerol-3-phosphate transport via diffusion (extracellular to periplasm)
   Glycerol 3-phosphate [extracellular space] <=> Glycerol 3-phosphate [periplasm]
   Genes: phoE [b0241] or ompF [b0929] or ompN [b1377] or ompC [b2215]

135. D-glycerate transport via diffusion (extracellular to periplasm)
   (R)-Glycerate [extracellular space] <=> (R)-Glycerate [periplasm]
   Genes: phoE [b0241] or ompF [b0929] or ompN [b1377] or ompC [b2215]

136. GTP transport via diffusion (extracellular to periplasm)
   GTP C10H12N5O14P3 [extracellular space] <=> GTP C10H12N5O14P3 [periplasm]
   Genes: phoE [b0241] or ompF [b0929] or ompN [b1377] or ompC [b2215]

137. Hydrogen peroxide transport via diffusion (external)
   Hydrogen peroxide [extracellular space] <=> Hydrogen peroxide [periplasm]
   Genes: phoE [b0241] or ompF [b0929] or ompN [b1377] or ompC [b2215]

138. H2O transport via diffusion (extracellular to periplasm)
   H2O [extracellular space] <=> H2O [periplasm]
   Genes: phoE [b0241] or ompF [b0929] or ompA [b0957] or ompG [b1319] or ompN [b1377] or ompC [b2215] or ompL [b3875] (can also be spontaneous)

139. Glycolate transport via diffusion (extracellular to periplasm)
   Glycolate C2H3O3 [extracellular space] <=> Glycolate C2H3O3 [periplasm]
   Genes: phoE [b0241] or ompF [b0929] or ompN [b1377] or ompC [b2215]

140. Glycerol transport via diffusion (extracellular to periplasm)
   Glycerol [extracellular space] <=> Glycerol [periplasm]
   Genes: phoE [b0241] or ompF [b0929] or ompN [b1377] or ompC [b2215]

141. H2s transport via diffusion (extracellular to periplasm)
   Hydrogen sulfide [extracellular space] <=> Hydrogen sulfide [periplasm]
   Genes: phoE [b0241] or ompF [b0929] or ompN [b1377] or ompC [b2215]

142. Hydrogen transport via diffusion (extracellular to periplasm)
   Hydrogen [extracellular space] <=> Hydrogen [periplasm]
   Genes: phoE [b0241] or ompF [b0929] or ompN [b1377] or ompC [b2215]

143. 3-hydroxycinnamic acid transport via diffusion (extracellular to periplasm)
   3-hydroxycinnamic acid [extracellular space] <=> 3-hydroxycinnamic acid [periplasm]
   Genes: phoE [b0241] or ompF [b0929] or ompN [b1377] or ompC [b2215]

144. Glycine transport via diffusion (extracellular to periplasm)
   Glycine [extracellular space] <=> Glycine [periplasm]
   Genes: phoE [b0241] or ompF [b0929] or ompN [b1377] or ompC [b2215]

145. GMP transport via diffusion (extracellular to periplasm)
   GMP C10H12N5O8P [extracellular space] <=> GMP C10H12N5O8P [periplasm]
   Genes: phoE [b0241] or ompF [b0929] or ompN [b1377] or ompC [b2215]

146. Mercury (Hg+2) transport via diffusion (extracellular to periplasm)
   Mercury charged 2 Hg [extracellular space] <=> Mercury charged 2 Hg [periplasm]
   Genes: phoE [b0241] or ompF [b0929] or ompN [b1377] or ompC [b2215]

147. L-histidine transport via diffusion (extracellular to periplasm)
   L-Histidine [extracellular space] <=> L-Histidine [periplasm]
   Genes: phoE [b0241] or ompF [b0929] or ompN [b1377] or ompC [b2215]

148. L-homoserine transport via diffusion (extracellular to periplasm)
   L-Homoserine [extracellular space] <=> L-Homoserine [periplasm]
   Genes: phoE [b0241] or ompF [b0929] or ompN [b1377] or ompC [b2215]

149. Guanosine transport via diffusion (extracellular to periplasm)
   Guanosine [extracellular space] <=> Guanosine [periplasm]
   Genes: phoE [b0241] or ompF [b0929] or ompN [b1377] or ompC [b2215]

150. Glutathione (ox) transport via diffusion (extracellular to periplasm)
   Oxidized glutathione [extracellular space] <=> Oxidized glutathione [periplasm]
   Genes: phoE [b0241] or ompF [b0929] or ompN [b1377] or ompC [b2215]

151. 3-(3-hydroxyphenyl)propionate transport via diffusion (extracellular to periplasm)
   3-(3-hydroxy-phenyl)propionate [extracellular space] <=> 3-(3-hydroxy-phenyl)propionate [periplasm]
   Genes: phoE [b0241] or ompF [b0929] or ompN [b1377] or ompC [b2215]

152. Glutathione transport via diffusion (extracellular to periplasm)
   Reduced glutathione [extracellular space] <=> Reduced glutathione [periplasm]
   Genes: phoE [b0241] or ompF [b0929] or ompN [b1377] or ompC [b2215]

153. Hexanoate transport via diffusion (extracellular to periplasm)
   Hexanoate (n-C6:0) [extracellular space] <=> Hexanoate (n-C6:0) [periplasm]
   Genes: phoE [b0241] or ompF [b0929] or ompN [b1377] or ompC [b2215]

154. Isethionate transport via diffusion (extracellular to periplasm)
   Isethionic acid [extracellular space] <=> Isethionic acid [periplasm]
   Genes: phoE [b0241] or ompF [b0929] or ompN [b1377] or ompC [b2215]

155. Hypoxanthine transport via diffusion (extracellular to periplasm)
   Hypoxanthine [extracellular space] <=> Hypoxanthine [periplasm]
   Genes: phoE [b0241] or ompF [b0929] or ompN [b1377] or ompC [b2215]

156. Proton transport via diffusion (extracellular to periplasm)
   H+ [extracellular space] <=> H+ [periplasm]
   Genes: phoE [b0241] or ompF [b0929] or ompN [b1377] or ompC [b2215]

157. Potassium transport via diffusion (extracellular to periplasm)
   Potassium [extracellular space] <=> Potassium [periplasm]
   Genes: phoE [b0241] or ompF [b0929] or ompN [b1377] or ompC [b2215]

158. L-lactate transport via diffusion (extracellular to periplasm)
   L-Lactate [extracellular space] <=> L-Lactate [periplasm]
   Genes: phoE [b0241] or ompF [b0929] or ompN [b1377] or ompC [b2215]

159. L-alanyl-D-glutamate transport via diffusion (extracellular to periplasm)
   L-alanine-D-glutamate [extracellular space] <=> L-alanine-D-glutamate [periplasm]
   Genes: phoE [b0241] or ompF [b0929] or ompN [b1377] or ompC [b2215]

160. L-idonate transport via diffusion (extracellular to periplasm)
   L-Idonate [extracellular space] <=> L-Idonate [periplasm]
   Genes: phoE [b0241] or ompF [b0929] or ompN [b1377] or ompC [b2215]

161. Lipoate transport via diffusion (extracellular to periplasm)
   Lipoate [extracellular space] <=> Lipoate [periplasm]
   Genes: phoE [b0241] or ompF [b0929] or ompN [b1377] or ompC [b2215]

162. L-alanyl-L-glutamate transport via diffusion (extracellular to periplasm)
   L-alanine-L-glutamate [extracellular space] <=> L-alanine-L-glutamate [periplasm]
   Genes: phoE [b0241] or ompF [b0929] or ompN [b1377] or ompC [b2215]

163. L-isoleucine transport via diffusion (extracellular to periplasm)
   L-Isoleucine [extracellular space] <=> L-Isoleucine [periplasm]
   Genes: phoE [b0241] or ompF [b0929] or ompN [b1377] or ompC [b2215]

164. IMP transport via diffusion (extracellular to periplasm)
   IMP C10H11N4O8P [extracellular space] <=> IMP C10H11N4O8P [periplasm]
   Genes: phoE [b0241] or ompF [b0929] or ompN [b1377] or ompC [b2215]

165. Indole transport via diffusion (extracellular to periplasm)
   Indole [extracellular space] <=> Indole [periplasm]
   Genes: phoE [b0241] or ompF [b0929] or ompN [b1377] or ompC [b2215]

166. Inositol transport via diffusion (extracellular to periplasm)
   Myo-Inositol [extracellular space] <=> Myo-Inositol [periplasm]
   Genes: phoE [b0241] or ompF [b0929] or ompN [b1377] or ompC [b2215]

167. Lactose transport via diffusion (extracellular to periplasm)
   Lactose C12H22O11 [extracellular space] <=> Lactose C12H22O11 [periplasm]
   Genes: phoE [b0241] or ompF [b0929] or ompN [b1377] or ompC [b2215]

168. L-leucine transport via diffusion (extracellular to periplasm)
   L-Leucine [extracellular space] <=> L-Leucine [periplasm]
   Genes: phoE [b0241] or ompF [b0929] or ompN [b1377] or ompC [b2215]

169. L-lysine transport via diffusion (extracellular to periplasm)
   L-Lysine [extracellular space] <=> L-Lysine [periplasm]
   Genes: phoE [b0241] or ompF [b0929] or ompN [b1377] or ompC [b2215]

170. L-Lyxose transport via diffusion (extracellular to periplasm)
   L-Lyxose [extracellular space] <=> L-Lyxose [periplasm]
   Genes: phoE [b0241] or ompF [b0929] or ompN [b1377] or ompC [b2215]

171. D-Malate transport via diffusion (extracellular to periplasm)
   D-Malate [extracellular space] <=> D-Malate [periplasm]
   Genes: phoE [b0241] or ompF [b0929] or ompN [b1377] or ompC [b2215]

172. Melibiose transport via diffusion (extracellular to periplasm)
   Melibiose C12H22O11 [extracellular space] <=> Melibiose C12H22O11 [periplasm]
   Genes: phoE [b0241] or ompF [b0929] or ompN [b1377] or ompC [b2215]

173. Methanol transport via diffusion (extracellular to periplasm)
   Methanol [extracellular space] <=> Methanol [periplasm]
   Genes: phoE [b0241] or ompF [b0929] or ompN [b1377] or ompC [b2215]

174. D-methionine transport via diffusion (extracellular to periplasm)
   D-Methionine [extracellular space] <=> D-Methionine [periplasm]
   Genes: phoE [b0241] or ompF [b0929] or ompN [b1377] or ompC [b2215]

175. L-methionine S-oxide diffusion (extracellular)
   L-Methionine Sulfoxide [extracellular space] <=> L-Methionine Sulfoxide [periplasm]
   Genes: phoE [b0241] or ompF [b0929] or ompN [b1377] or ompC [b2215]

176. Malate transport via diffusion (extracellular to periplasm)
   L-Malate [extracellular space] <=> L-Malate [periplasm]
   Genes: phoE [b0241] or ompF [b0929] or ompN [b1377] or ompC [b2215]

177. L-methionine R-oxide diffusion (extracellular)
   L-methionine-R-sulfoxide [extracellular space] <=> L-methionine-R-sulfoxide [periplasm]
   Genes: phoE [b0241] or ompF [b0929] or ompN [b1377] or ompC [b2215]

178. Mannose 6-phosphate transport via diffusion (extracellular to periplasm)
   D-Mannose 6-phosphate [extracellular space] <=> D-Mannose 6-phosphate [periplasm]
   Genes: phoE [b0241] or ompF [b0929] or ompN [b1377] or ompC [b2215]

179. 2-O-alpha-mannosyl-D-glycerate transport via diffusion (extracellular to periplasm)
   2(alpha-D-Mannosyl)-D-glycerate [extracellular space] <=> 2(alpha-D-Mannosyl)-D-glycerate [periplasm]
   Genes: phoE [b0241] or ompF [b0929] or ompN [b1377] or ompC [b2215]

180. L-methionine transport via diffusion (extracellular to periplasm)
   L-Methionine [extracellular space] <=> L-Methionine [periplasm]
   Genes: phoE [b0241] or ompF [b0929] or ompN [b1377] or ompC [b2215]

181. D-mannose transport via diffusion (extracellular to periplasm)
   D-Mannose [extracellular space] <=> D-Mannose [periplasm]
   Genes: phoE [b0241] or ompF [b0929] or ompN [b1377] or ompC [b2215]

182. Magnesium (Mg+2) transport via diffusion (extracellular to periplasm)
   Magnesium [extracellular space] <=> Magnesium [periplasm]
   Genes: phoE [b0241] or ompF [b0929] or ompN [b1377] or ompC [b2215]

183. Minocycline transport via diffusion (extracellular to periplasm)
   Minocycline [extracellular space] <=> Minocycline [periplasm]
   Genes: phoE [b0241] or ompF [b0929] or ompN [b1377] or ompC [b2215]

184. S-methyl-L-methionine transport via diffusion (extracellular to periplasm)
   S-Methyl-L-methionine [extracellular space] <=> S-Methyl-L-methionine [periplasm]
   Genes: phoE [b0241] or ompF [b0929] or ompN [b1377] or ompC [b2215]

185. Molybdate transport via diffusion (extracellular to periplasm)
   Molybdate [extracellular space] <=> Molybdate [periplasm]
   Genes: phoE [b0241] or ompF [b0929] or ompN [b1377] or ompC [b2215]

186. Mannitol transport via diffusion (extracellular to periplasm)
   D-Mannitol [extracellular space] <=> D-Mannitol [periplasm]
   Genes: phoE [b0241] or ompF [b0929] or ompN [b1377] or ompC [b2215]

187. Manganese (Mn+2) transport via diffusion (extracellular to periplasm)
   Manganese [extracellular space] <=> Manganese [periplasm]
   Genes: phoE [b0241] or ompF [b0929] or ompN [b1377] or ompC [b2215]

188. Ammonia transport via diffusion (extracellular to periplasm)
   Ammonium [extracellular space] <=> Ammonium [periplasm]
   Genes: phoE [b0241] or ompF [b0929] or ompN [b1377] or ompC [b2215]

189. Methanesulfonate transport via diffusion (extracellular to periplasm)
   Methanesulfonate [extracellular space] <=> Methanesulfonate [periplasm]
   Genes: phoE [b0241] or ompF [b0929] or ompN [b1377] or ompC [b2215]

190. Nitrious oxide transport via diffusion (extracellular to periplasm)
   Nitrous oxide [extracellular space] <=> Nitrous oxide [periplasm]
   Genes: phoE [b0241] or ompF [b0929] or ompN [b1377] or ompC [b2215]

191. Nickel transport via diffusion (extracellular to periplasm)
   Nickel [extracellular space] <=> Nickel [periplasm]
   Genes: phoE [b0241] or ompF [b0929] or ompN [b1377] or ompC [b2215]

192. Nicotinic acid transport via diffusion (extracellular to periplasm)
   Nicotinate [extracellular space] <=> Nicotinate [periplasm]
   Genes: phoE [b0241] or ompF [b0929] or ompN [b1377] or ompC [b2215]

193. NMN transport via diffusion (extracellular to periplasm)
   NMN C11H14N2O8P [extracellular space] <=> NMN C11H14N2O8P [periplasm]
   Genes: phoE [b0241] or ompF [b0929] or ompN [b1377] or ompC [b2215]

194. Nitrite transport via diffusion (extracellular to periplasm)
   Nitrite [extracellular space] <=> Nitrite [periplasm]
   Genes: phoE [b0241] or ompF [b0929] or ompN [b1377] or ompC [b2215]

195. Nitrate transport via diffusion (extracellular to periplasm)
   Nitrate [extracellular space] <=> Nitrate [periplasm]
   Genes: phoE [b0241] or ompF [b0929] or ompN [b1377] or ompC [b2215]

196. Sodium transport via diffusion (extracellular to periplasm)
   Sodium [extracellular space] <=> Sodium [periplasm]
   Genes: phoE [b0241] or ompF [b0929] or ompN [b1377] or ompC [b2215]

197. Nitric oxide transport via diffusion (extracellular to periplasm)
   Nitric oxide [extracellular space] <=> Nitric oxide [periplasm]
   Genes: phoE [b0241] or ompF [b0929] or ompN [b1377] or ompC [b2215]

198. Ornithine transport via diffusion (extracellular to periplasm)
   Ornithine [extracellular space] <=> Ornithine [periplasm]
   Genes: phoE [b0241] or ompF [b0929] or ompN [b1377] or ompC [b2215]

199. Orotate transport via diffusion (extracellular to periplasm)
   Orotate C5H3N2O4 [extracellular space] <=> Orotate C5H3N2O4 [periplasm]
   Genes: phoE [b0241] or ompF [b0929] or ompN [b1377] or ompC [b2215]

200. Phenethylacetaldehyde transport via diffusion (extracellular to periplasm)
   Phenylacetaldehyde [extracellular space] <=> Phenylacetaldehyde [periplasm]
   Genes: phoE [b0241] or ompF [b0929] or ompN [b1377] or ompC [b2215]

201. Superoxide anion transport via diffusion (extracellular to periplasm)
   Superoxide anion [extracellular space] <=> Superoxide anion [periplasm]
   Genes: phoE [b0241] or ompF [b0929] or ompN [b1377] or ompC [b2215]

202. Oxygen transport via diffusion (extracellular to periplasm)
   O2 [extracellular space] <=> O2 [periplasm]
   Genes: phoE [b0241] or ompF [b0929] or ompN [b1377] or ompC [b2215]

203. Octanoate transport via diffusion (extracellular to periplasm)
   Octanoate (n-C8:0) [extracellular space] <=> Octanoate (n-C8:0) [periplasm]
   Genes: phoE [b0241] or ompF [b0929] or ompN [b1377] or ompC [b2215]

204. Phenethylamine transport via diffusion (extracellular to periplasm)
   Phenethylamine [extracellular space] <=> Phenethylamine [periplasm]
   Genes: phoE [b0241] or ompF [b0929] or ompN [b1377] or ompC [b2215]

205. L-phenylalanine transport via diffusion (extracellular to periplasm)
   L-Phenylalanine [extracellular space] <=> L-Phenylalanine [periplasm]
   Genes: phoE [b0241] or ompF [b0929] or ompN [b1377] or ompC [b2215]

206. Phosphate transport via diffusion (extracellular to periplasm)
   Phosphate [extracellular space] <=> Phosphate [periplasm]
   Genes: phoE [b0241] or ompF [b0929] or ompN [b1377] or ompC [b2215]

207. Pantothenate transport via diffusion (extracellular to periplasm)
   (R)-Pantothenate [extracellular space] <=> (R)-Pantothenate [periplasm]
   Genes: phoE [b0241] or ompF [b0929] or ompN [b1377] or ompC [b2215]

208. Propanal transport via diffusion (extracellular to periplasm)
   Propanal [extracellular space] <=> Propanal [periplasm]
   Genes: phoE [b0241] or ompF [b0929] or ompN [b1377] or ompC [b2215]

209. Propionate transport via diffusion
   Propionate (n-C3:0) [extracellular space] <=> Propionate (n-C3:0) [periplasm]
   Genes: phoE [b0241] or ompF [b0929] or ompN [b1377] or ompC [b2215]

210. Pyridoxal transport via diffusion (extracellular)
   Pyridoxal [extracellular space] <=> Pyridoxal [periplasm]
   Genes: phoE [b0241] or ompF [b0929] or ompN [b1377] or ompC [b2215]

211. 3-phenylpropionate transport via diffusion (extracellular to periplasm)
   Phenylpropanoate [extracellular space] <=> Phenylpropanoate [periplasm]
   Genes: phoE [b0241] or ompF [b0929] or ompN [b1377] or ompC [b2215]

212. Phosphonate transport via diffusion (extracellular to periplasm)
   Phosphonate [extracellular space] <=> Phosphonate [periplasm]
   Genes: phoE [b0241] or ompF [b0929] or ompN [b1377] or ompC [b2215]

213. L-Prolinylglycine transport via diffusion (extracellular to periplasm)
   L-Prolinylglycine [extracellular space] <=> L-Prolinylglycine [periplasm]
   Genes: phoE [b0241] or ompF [b0929] or ompN [b1377] or ompC [b2215]

214. L-proline transport via diffusion (extracellular to periplasm)
   L-Proline [extracellular space] <=> L-Proline [periplasm]
   Genes: phoE [b0241] or ompF [b0929] or ompN [b1377] or ompC [b2215]

215. Psicoselysine transporter via diffusion (extracellular)
   Psicoselysine [extracellular space] <=> Psicoselysine [periplasm]
   Genes: phoE [b0241] or ompF [b0929] or ompN [b1377] or ompC [b2215]

216. D-sorbitol transport via diffusion (extracellular to periplasm)
   D-Sorbitol [extracellular space] <=> D-Sorbitol [periplasm]
   Genes: phoE [b0241] or ompF [b0929] or ompN [b1377] or ompC [b2215]

217. Phospho-L-serine transport via diffusion (extracellular to periplasm)
   O-Phospho-L-serine [extracellular space] <=> O-Phospho-L-serine [periplasm]
   Genes: phoE [b0241] or ompF [b0929] or ompN [b1377] or ompC [b2215]

218. Selenate transport via diffusion (extracellular to periplasm)
   Selenate [extracellular space] <=> Selenate [periplasm]
   Genes: phoE [b0241] or ompF [b0929] or ompN [b1377] or ompC [b2215]

219. Pyruvate transport via diffusion (extracellular to periplasm)
   Pyruvate [extracellular space] <=> Pyruvate [periplasm]
   Genes: phoE [b0241] or ompF [b0929] or ompN [b1377] or ompC [b2215]

220. L-serine transport via diffusion (extracellular to periplasm)
   L-Serine [extracellular space] <=> L-Serine [periplasm]
   Genes: phoE [b0241] or ompF [b0929] or ompN [b1377] or ompC [b2215]

221. Putrescine transport via diffusion (extracellular to periplasm)
   Putrescine [extracellular space] <=> Putrescine [periplasm]
   Genes: phoE [b0241] or ompF [b0929] or ompN [b1377] or ompC [b2215]

222. Quinate transport via diffusion (extracellular to periplasm)
   Quinate [extracellular space] <=> Quinate [periplasm]
   Genes: phoE [b0241] or ompF [b0929] or ompN [b1377] or ompC [b2215]

223. Shikimate transport via diffusion (extracellular to periplasm)
   Shikimate [extracellular space] <=> Shikimate [periplasm]
   Genes: phoE [b0241] or ompF [b0929] or ompN [b1377] or ompC [b2215]

224. Selenite transport via diffusion (extracellular to periplasm)
   Selenite [extracellular space] <=> Selenite [periplasm]
   Genes: phoE [b0241] or ompF [b0929] or ompN [b1377] or ompC [b2215]

225. SO2 transport via diffusion (extracellular to periplasm)
   Sulfur dioxide [extracellular space] <=> Sulfur dioxide [periplasm]
   Genes: phoE [b0241] or ompF [b0929] or ompN [b1377] or ompC [b2215]

226. Sulfite transport via diffusion (extracellular to periplasm)
   Sulfite [extracellular space] <=> Sulfite [periplasm]
   Genes: phoE [b0241] or ompF [b0929] or ompN [b1377] or ompC [b2215]

227. Sulfate transport via diffusion (extracellular to periplasm)
   Sulfate [extracellular space] <=> Sulfate [periplasm]
   Genes: phoE [b0241] or ompF [b0929] or ompN [b1377] or ompC [b2215]

228. Pyridoxamine transport via diffusion (extracellular)
   Pyridoxamine [extracellular space] <=> Pyridoxamine [periplasm]
   Genes: phoE [b0241] or ompF [b0929] or ompN [b1377] or ompC [b2215]

229. Pyridoxine transport via diffusion (extracellular)
   Pyridoxine [extracellular space] <=> Pyridoxine [periplasm]
   Genes: phoE [b0241] or ompF [b0929] or ompN [b1377] or ompC [b2215]

230. Spermidine transport via diffusion (extracellular to periplasm)
   Spermidine [extracellular space] <=> Spermidine [periplasm]
   Genes: phoE [b0241] or ompF [b0929] or ompN [b1377] or ompC [b2215]

231. Thiamine transport via diffusion (extracellular to periplasm)
   Thiamin [extracellular space] <=> Thiamin [periplasm]
   Genes: phoE [b0241] or ompF [b0929] or ompN [b1377] or ompC [b2215]

232. Phospho-L-threonine transport via diffusion (extracellular to periplasm)
   L-Threonine O-3-phosphate [extracellular space] <=> L-Threonine O-3-phosphate [periplasm]
   Genes: phoE [b0241] or ompF [b0929] or ompN [b1377] or ompC [b2215]

233. Succinate transport via diffusion (extracellular to periplasm)
   Succinate [extracellular space] <=> Succinate [periplasm]
   Genes: phoE [b0241] or ompF [b0929] or ompN [b1377] or ompC [b2215]

234. L-threonine transport via diffusion (extracellular to periplasm)
   L-Threonine [extracellular space] <=> L-Threonine [periplasm]
   Genes: phoE [b0241] or ompF [b0929] or ompN [b1377] or ompC [b2215]

235. Sucrose transport transport via diffusion (extracellular to periplasm)
   Sucrose C12H22O11 [extracellular space] <=> Sucrose C12H22O11 [periplasm]
   Genes: phoE [b0241] or ompF [b0929] or ompN [b1377] or ompC [b2215]

236. Thymine transport via diffusion (extracellular to periplasm)
   Thymine C5H6N2O2 [extracellular space] <=> Thymine C5H6N2O2 [periplasm]
   Genes: phoE [b0241] or ompF [b0929] or ompN [b1377] or ompC [b2215]

237. Ribose 5-phosphate transport via diffusion (extracellular to periplasm)
   Alpha-D-Ribose 5-phosphate [extracellular space] <=> Alpha-D-Ribose 5-phosphate [periplasm]
   Genes: phoE [b0241] or ompF [b0929] or ompN [b1377] or ompC [b2215]

238. Trimethylamine N-oxide transport via diffusion (extracellular to periplasm)
   Trimethylamine N-oxide [extracellular space] <=> Trimethylamine N-oxide [periplasm]
   Genes: phoE [b0241] or ompF [b0929] or ompN [b1377] or ompC [b2215]

239. Sulfoaceate transport via diffusion (extracellular to periplasm)
   Sulfoacetate [extracellular space] <=> Sulfoacetate [periplasm]
   Genes: phoE [b0241] or ompF [b0929] or ompN [b1377] or ompC [b2215]

240. D-tartrate transport via diffusion (extracellular to periplasm)
   D-tartrate [extracellular space] <=> D-tartrate [periplasm]
   Genes: phoE [b0241] or ompF [b0929] or ompN [b1377] or ompC [b2215]

241. Trimethylamine transport via diffusion (extracellular to periplasm)
   Trimethylamine [extracellular space] <=> Trimethylamine [periplasm]
   Genes: phoE [b0241] or ompF [b0929] or ompN [b1377] or ompC [b2215]

242. Tartrate transport via diffusion (extracellular to periplasm)
   L-tartrate [extracellular space] <=> L-tartrate [periplasm]
   Genes: phoE [b0241] or ompF [b0929] or ompN [b1377] or ompC [b2215]

243. Taurine transport via diffusion (extracellular to periplasm)
   Taurine C2H7NO3S [extracellular space] <=> Taurine C2H7NO3S [periplasm]
   Genes: phoE [b0241] or ompF [b0929] or ompN [b1377] or ompC [b2215]

244. Thiocyanate transport via diffusion (extracellular to periplasm)
   Thiocyanate [extracellular space] <=> Thiocyanate [periplasm]
   Genes: phoE [b0241] or ompF [b0929] or ompN [b1377] or ompC [b2215]

245. Trehalose transport via diffusion (extracellular to periplasm)
   Trehalose [extracellular space] <=> Trehalose [periplasm]
   Genes: phoE [b0241] or ompF [b0929] or ompN [b1377] or ompC [b2215]

246. Thymidine transport via diffusion (extracellular to periplasm)
   Thymidine C10H14N2O5 [extracellular space] <=> Thymidine C10H14N2O5 [periplasm]
   Genes: phoE [b0241] or ompF [b0929] or ompN [b1377] or ompC [b2215]

247. L-tryptophan transport via diffusion (extracellular to periplasm)
   L-Tryptophan [extracellular space] <=> L-Tryptophan [periplasm]
   Genes: phoE [b0241] or ompF [b0929] or ompN [b1377] or ompC [b2215]

248. Thiosulfate transport via diffusion (extracellular to periplasm)
   Thiosulfate [extracellular space] <=> Thiosulfate [periplasm]
   Genes: phoE [b0241] or ompF [b0929] or ompN [b1377] or ompC [b2215]

249. Tetracycline transport via diffusion (extracellular to periplasm)
   Tetracycline [extracellular space] <=> Tetracycline [periplasm]
   Genes: phoE [b0241] or ompF [b0929] or ompN [b1377] or ompC [b2215]

250. Tyramine transport via diffusion (extracellular to periplasm)
   Tyramine [extracellular space] <=> Tyramine [periplasm]
   Genes: phoE [b0241] or ompF [b0929] or ompN [b1377] or ompC [b2215]

251. Phopho-L-tyrosine transport via diffusion (extracellular to periplasm)
   Phosphotyrosine [extracellular space] <=> Phosphotyrosine [periplasm]
   Genes: phoE [b0241] or ompF [b0929] or ompN [b1377] or ompC [b2215]

252. L-tyrosine transport via diffusion (extracellular to periplasm)
   L-Tyrosine [extracellular space] <=> L-Tyrosine [periplasm]
   Genes: phoE [b0241] or ompF [b0929] or ompN [b1377] or ompC [b2215]

253. Tungstate transport via diffusion (extracellular to periplasm)
   Tungstate [extracellular space] <=> Tungstate [periplasm]
   Genes: phoE [b0241] or ompF [b0929] or ompN [b1377] or ompC [b2215]

254. UDP-N-acetyl-D-glucosamine transport via diffusion (extracellular to periplasm)
   UDP-N-acetyl-D-glucosamine [extracellular space] <=> UDP-N-acetyl-D-glucosamine [periplasm]
   Genes: phoE [b0241] or ompF [b0929] or ompN [b1377] or ompC [b2215]

255. L-valine transport via diffusion (extracellular to periplasm)
   L-Valine [extracellular space] <=> L-Valine [periplasm]
   Genes: phoE [b0241] or ompF [b0929] or ompN [b1377] or ompC [b2215]

256. UDP-N-acetyl-D-galactosamine transport via diffusion (extracellular to periplasm)
   UDP-N-acetyl-D-galactosamine [extracellular space] <=> UDP-N-acetyl-D-galactosamine [periplasm]
   Genes: phoE [b0241] or ompF [b0929] or ompN [b1377] or ompC [b2215]

257. UDPgalactose transport via diffusion (extracellular to periplasm)
   UDPgalactose [extracellular space] <=> UDPgalactose [periplasm]
   Genes: phoE [b0241] or ompF [b0929] or ompN [b1377] or ompC [b2215]

258. Xanthine transport via diffusion (extracellular to periplasm)
   Xanthine [extracellular space] <=> Xanthine [periplasm]
   Genes: phoE [b0241] or ompF [b0929] or ompN [b1377] or ompC [b2215]

259. XMP transport via diffusion (extracellular to periplasm)
   Xanthosine 5'-phosphate [extracellular space] <=> Xanthosine 5'-phosphate [periplasm]
   Genes: phoE [b0241] or ompF [b0929] or ompN [b1377] or ompC [b2215]

260. Xanthosine transport via diffusion (extracellular to periplasm)
   Xanthosine [extracellular space] <=> Xanthosine [periplasm]
   Genes: phoE [b0241] or ompF [b0929] or ompN [b1377] or ompC [b2215]

261. Ribose transport via diffusion (extracellular to periplasm)
   D-Ribose [extracellular space] <=> D-Ribose [periplasm]
   Genes: phoE [b0241] or ompF [b0929] or ompN [b1377] or ompC [b2215]

262. UDP-D-glucuronate transport via diffusion (extracellular to periplasm)
   UDP-D-glucuronate [extracellular space] <=> UDP-D-glucuronate [periplasm]
   Genes: phoE [b0241] or ompF [b0929] or ompN [b1377] or ompC [b2215]

263. L-xylulose transport via diffusion (extracellular to periplasm)
   L-Xylulose [extracellular space] <=> L-Xylulose [periplasm]
   Genes: phoE [b0241] or ompF [b0929] or ompN [b1377] or ompC [b2215]

264. UDPglucose transport via diffusion (extracellular to periplasm)
   UDPglucose [extracellular space] <=> UDPglucose [periplasm]
   Genes: phoE [b0241] or ompF [b0929] or ompN [b1377] or ompC [b2215]

265. D-xylose transport via diffusion (extracellular to periplasm)
   D-Xylose [extracellular space] <=> D-Xylose [periplasm]
   Genes: phoE [b0241] or ompF [b0929] or ompN [b1377] or ompC [b2215]

266. Zinc (Zn+2) transport via diffusion (extracellular to periplasm)
   Zinc [extracellular space] <=> Zinc [periplasm]
   Genes: phoE [b0241] or ompF [b0929] or ompN [b1377] or ompC [b2215]

267. L-rhamnose transport via diffusion (extracellular to periplasm)
   L-Rhamnose [extracellular space] <=> L-Rhamnose [periplasm]
   Genes: phoE [b0241] or ompF [b0929] or ompN [b1377] or ompC [b2215]

268. UMP transport via diffusion (extracellular to periplasm)
   UMP C9H11N2O9P [extracellular space] <=> UMP C9H11N2O9P [periplasm]
   Genes: phoE [b0241] or ompF [b0929] or ompN [b1377] or ompC [b2215]

269. Uracil transport via diffusion (extracellular to periplasm)
   Uracil [extracellular space] <=> Uracil [periplasm]
   Genes: phoE [b0241] or ompF [b0929] or ompN [b1377] or ompC [b2215]

270. Urea transport via diffusion (extracellular to periplasm)
   Urea CH4N2O [extracellular space] <=> Urea CH4N2O [periplasm]
   Genes: phoE [b0241] or ompF [b0929] or ompN [b1377] or ompC [b2215]

Subsystem: Transport, Outer Membrane Porin